One subsystem of Model Exported from COBRA Toolbox (emilpaulitz/PCM), a genome-scale metabolic model of an organism or community that the file does not name: 5926 reactions and 125 genes (part 86 of 223).

reaction | equation | compartment | EC | gene rule | PMID
photosystem II | 2 H2O, water [chloroplast] + 4 H+, proton [chloroplast] + 4 Photon [chloroplast] + 2 Plastoquinone-9 [chloroplast] + 0.00847227 prot_G00024 [chloroplast] + 0.00585607 prot_G00137 [chloroplast] + 0.00852701 prot_G00232 [chloroplast] + 0.0043989 prot_G00284 [chloroplast] + 0.00411388 prot_G00503 [chloroplast] + 0.00354605 prot_G00579 [chloroplast] + 0.0105973 prot_G00800 [chloroplast] + 0.00334461 prot_G00816 [chloroplast] + 0.00721216 prot_G01079 [chloroplast] + 0.0170967 prot_G01673 [chloroplast] + 0.0266649 prot_G01696 [chloroplast] + 0.0033811 prot_G01722 [chloroplast] + 0.0118793 prot_G01761 [chloroplast] + 0.0144323 prot_P56761 [chloroplast] + 0.00342562 prot_P56779 [chloroplast] + 0.00150243 prot_P56781 [chloroplast] + 0.0025454 prot_P56782 [chloroplast] + 0.00239724 prot_P56790 [chloroplast] + 0.00163125 prot_P60129 [chloroplast] + 0.00139477 prot_P61839 [chloroplast] + 0.00161446 prot_P62095 [chloroplast] + 0.00152104 prot_P62100 [chloroplast] + 0.00138054 prot_P62109 [chloroplast] + 0.00172321 prot_P62113 [chloroplast] => O2, oxygen [chloroplast] + 4 H+, proton [thylakoidLumen] + 2 Plastoquinol-9 [chloroplast] | several | 1.10.3.9 | ATTanz_1_CG10590 and ATTanz_1_CG11250 and ATTanz_1_CG11460 and ATTanz_1_CG12230 and ATTanz_1_1G15490 and ATTanz_1_1G42390 and ATTanz_1_1G59910 and ATTanz_1_1G70640 and ATTanz_1_2G14190 and ATTanz_1_2G29960 and ATTanz_1_3G30260 and ATTanz_1_3G46540 and ATTanz_1_4G28350 and AtCg00070 and AtCg00080 and AtCg00220 and AtCg00270 and AtCg00300 and AtCg00550 and AtCg00560 and AtCg00570 and AtCg00580 and AtCg00690 and AtCg00700 | -
photosystem II | 2 H2O, water [chloroplast] + 4 H+, proton [chloroplast] + 4 Photon [chloroplast] + 2 Plastoquinone-9 [chloroplast] + 0.00847227 prot_G00024 [chloroplast] + 0.00585607 prot_G00137 [chloroplast] + 0.00852701 prot_G00232 [chloroplast] + 0.0043989 prot_G00284 [chloroplast] + 0.00411388 prot_G00503 [chloroplast] + 0.00354605 prot_G00579 [chloroplast] + 0.0105973 prot_G00800 [chloroplast] + 0.00334461 prot_G00816 [chloroplast] + 0.00721216 prot_G01079 [chloroplast] + 0.0033811 prot_G01684 [chloroplast] + 0.0266649 prot_G01698 [chloroplast] + 0.0170967 prot_G01717 [chloroplast] + 0.0118793 prot_G01761 [chloroplast] + 0.0144323 prot_P56761 [chloroplast] + 0.00342562 prot_P56779 [chloroplast] + 0.00150243 prot_P56781 [chloroplast] + 0.0025454 prot_P56782 [chloroplast] + 0.00239724 prot_P56790 [chloroplast] + 0.00163125 prot_P60129 [chloroplast] + 0.00139477 prot_P61839 [chloroplast] + 0.00161446 prot_P62095 [chloroplast] + 0.00152104 prot_P62100 [chloroplast] + 0.00138054 prot_P62109 [chloroplast] + 0.00172321 prot_P62113 [chloroplast] => O2, oxygen [chloroplast] + 4 H+, proton [thylakoidLumen] + 2 Plastoquinol-9 [chloroplast] | several | 1.10.3.9 | ATTanz_1_CG10540 and ATTanz_1_CG11150 and ATTanz_1_CG11570 and ATTanz_1_CG12230 and ATTanz_1_1G15490 and ATTanz_1_1G42390 and ATTanz_1_1G59910 and ATTanz_1_1G70640 and ATTanz_1_2G14190 and ATTanz_1_2G29960 and ATTanz_1_3G30260 and ATTanz_1_3G46540 and ATTanz_1_4G28350 and AtCg00070 and AtCg00080 and AtCg00220 and AtCg00270 and AtCg00300 and AtCg00550 and AtCg00560 and AtCg00570 and AtCg00580 and AtCg00690 and AtCg00700 | -
photosystem II | 2 H2O, water [chloroplast] + 4 H+, proton [chloroplast] + 4 Photon [chloroplast] + 2 Plastoquinone-9 [chloroplast] + 0.00847227 prot_G00024 [chloroplast] + 0.00585607 prot_G00137 [chloroplast] + 0.00852701 prot_G00232 [chloroplast] + 0.0043989 prot_G00284 [chloroplast] + 0.00411388 prot_G00503 [chloroplast] + 0.00354605 prot_G00579 [chloroplast] + 0.0105973 prot_G00800 [chloroplast] + 0.00334461 prot_G00816 [chloroplast] + 0.00721216 prot_G01079 [chloroplast] + 0.0266649 prot_G01698 [chloroplast] + 0.0118793 prot_G01761 [chloroplast] + 0.0033811 prot_G01765 [chloroplast] + 0.0167511 prot_G01767 [chloroplast] + 0.0144323 prot_P56761 [chloroplast] + 0.00342562 prot_P56779 [chloroplast] + 0.00150243 prot_P56781 [chloroplast] + 0.0025454 prot_P56782 [chloroplast] + 0.00239724 prot_P56790 [chloroplast] + 0.00163125 prot_P60129 [chloroplast] + 0.00139477 prot_P61839 [chloroplast] + 0.00161446 prot_P62095 [chloroplast] + 0.00152104 prot_P62100 [chloroplast] + 0.00138054 prot_P62109 [chloroplast] + 0.00172321 prot_P62113 [chloroplast] => O2, oxygen [chloroplast] + 4 H+, proton [thylakoidLumen] + 2 Plastoquinol-9 [chloroplast] | several | 1.10.3.9 | ATTanz_1_CG10540 and ATTanz_1_CG11350 and ATTanz_1_CG11360 and ATTanz_1_CG12230 and ATTanz_1_1G15490 and ATTanz_1_1G42390 and ATTanz_1_1G59910 and ATTanz_1_1G70640 and ATTanz_1_2G14190 and ATTanz_1_2G29960 and ATTanz_1_3G30260 and ATTanz_1_3G46540 and ATTanz_1_4G28350 and AtCg00070 and AtCg00080 and AtCg00220 and AtCg00270 and AtCg00300 and AtCg00550 and AtCg00560 and AtCg00570 and AtCg00580 and AtCg00690 and AtCg00700 | -
photosystem II | 2 H2O, water [chloroplast] + 4 H+, proton [chloroplast] + 4 Photon [chloroplast] + 2 Plastoquinone-9 [chloroplast] + 0.00847227 prot_G00024 [chloroplast] + 0.00585607 prot_G00137 [chloroplast] + 0.00852701 prot_G00232 [chloroplast] + 0.0043989 prot_G00284 [chloroplast] + 0.00411388 prot_G00503 [chloroplast] + 0.00354605 prot_G00579 [chloroplast] + 0.0105973 prot_G00800 [chloroplast] + 0.00334461 prot_G00816 [chloroplast] + 0.00721216 prot_G01079 [chloroplast] + 0.0033811 prot_G01664 [chloroplast] + 0.0266649 prot_G01698 [chloroplast] + 0.0170967 prot_G01731 [chloroplast] + 0.0118793 prot_G01761 [chloroplast] + 0.0144323 prot_P56761 [chloroplast] + 0.00342562 prot_P56779 [chloroplast] + 0.00150243 prot_P56781 [chloroplast] + 0.0025454 prot_P56782 [chloroplast] + 0.00239724 prot_P56790 [chloroplast] + 0.00163125 prot_P60129 [chloroplast] + 0.00139477 prot_P61839 [chloroplast] + 0.00161446 prot_P62095 [chloroplast] + 0.00152104 prot_P62100 [chloroplast] + 0.00138054 prot_P62109 [chloroplast] + 0.00172321 prot_P62113 [chloroplast] => O2, oxygen [chloroplast] + 4 H+, proton [thylakoidLumen] + 2 Plastoquinol-9 [chloroplast] | several | 1.10.3.9 | ATTanz_1_CG10540 and ATTanz_1_CG11260 and ATTanz_1_CG11450 and ATTanz_1_CG12230 and ATTanz_1_1G15490 and ATTanz_1_1G42390 and ATTanz_1_1G59910 and ATTanz_1_1G70640 and ATTanz_1_2G14190 and ATTanz_1_2G29960 and ATTanz_1_3G30260 and ATTanz_1_3G46540 and ATTanz_1_4G28350 and AtCg00070 and AtCg00080 and AtCg00220 and AtCg00270 and AtCg00300 and AtCg00550 and AtCg00560 and AtCg00570 and AtCg00580 and AtCg00690 and AtCg00700 | -
photosystem II | 2 H2O, water [chloroplast] + 4 H+, proton [chloroplast] + 4 Photon [chloroplast] + 2 Plastoquinone-9 [chloroplast] + 0.00847227 prot_G00024 [chloroplast] + 0.00585607 prot_G00137 [chloroplast] + 0.00852701 prot_G00232 [chloroplast] + 0.0043989 prot_G00284 [chloroplast] + 0.00411388 prot_G00503 [chloroplast] + 0.00354605 prot_G00579 [chloroplast] + 0.00334461 prot_G00816 [chloroplast] + 0.00721216 prot_G01079 [chloroplast] + 0.0106338 prot_G01365 [chloroplast] + 0.0106965 prot_G01588 [chloroplast] + 0.0266649 prot_G01696 [chloroplast] + 0.0033811 prot_G01765 [chloroplast] + 0.0167511 prot_G01767 [chloroplast] + 0.0144323 prot_P56761 [chloroplast] + 0.00342562 prot_P56779 [chloroplast] + 0.00150243 prot_P56781 [chloroplast] + 0.0025454 prot_P56782 [chloroplast] + 0.00239724 prot_P56790 [chloroplast] + 0.00163125 prot_P60129 [chloroplast] + 0.00139477 prot_P61839 [chloroplast] + 0.00161446 prot_P62095 [chloroplast] + 0.00152104 prot_P62100 [chloroplast] + 0.00138054 prot_P62109 [chloroplast] + 0.00172321 prot_P62113 [chloroplast] => O2, oxygen [chloroplast] + 4 H+, proton [thylakoidLumen] + 2 Plastoquinol-9 [chloroplast] | several | 1.10.3.9 | ATTanz_1_CG10360 and ATTanz_1_CG10590 and ATTanz_1_CG11350 and ATTanz_1_CG11360 and ATTanz_1_1G15490 and ATTanz_1_1G42390 and ATTanz_1_1G59910 and ATTanz_1_1G70640 and ATTanz_1_2G14190 and ATTanz_1_2G29960 and ATTanz_1_3G30260 and ATTanz_1_4G28350 and ATTanz_1_5G66040 and AtCg00070 and AtCg00080 and AtCg00220 and AtCg00270 and AtCg00300 and AtCg00550 and AtCg00560 and AtCg00570 and AtCg00580 and AtCg00690 and AtCg00700 | -
photosystem II | 2 H2O, water [chloroplast] + 4 H+, proton [chloroplast] + 4 Photon [chloroplast] + 2 Plastoquinone-9 [chloroplast] + 0.00847227 prot_G00024 [chloroplast] + 0.00585607 prot_G00137 [chloroplast] + 0.00852701 prot_G00232 [chloroplast] + 0.0043989 prot_G00284 [chloroplast] + 0.00411388 prot_G00503 [chloroplast] + 0.00354605 prot_G00579 [chloroplast] + 0.0105973 prot_G00800 [chloroplast] + 0.00334461 prot_G00816 [chloroplast] + 0.00721216 prot_G01079 [chloroplast] + 0.0170967 prot_G01673 [chloroplast] + 0.0266649 prot_G01698 [chloroplast] + 0.0033811 prot_G01722 [chloroplast] + 0.0118793 prot_G01761 [chloroplast] + 0.0144323 prot_P56761 [chloroplast] + 0.00342562 prot_P56779 [chloroplast] + 0.00150243 prot_P56781 [chloroplast] + 0.0025454 prot_P56782 [chloroplast] + 0.00239724 prot_P56790 [chloroplast] + 0.00163125 prot_P60129 [chloroplast] + 0.00139477 prot_P61839 [chloroplast] + 0.00161446 prot_P62095 [chloroplast] + 0.00152104 prot_P62100 [chloroplast] + 0.00138054 prot_P62109 [chloroplast] + 0.00172321 prot_P62113 [chloroplast] => O2, oxygen [chloroplast] + 4 H+, proton [thylakoidLumen] + 2 Plastoquinol-9 [chloroplast] | several | 1.10.3.9 | ATTanz_1_CG10540 and ATTanz_1_CG11250 and ATTanz_1_CG11460 and ATTanz_1_CG12230 and ATTanz_1_1G15490 and ATTanz_1_1G42390 and ATTanz_1_1G59910 and ATTanz_1_1G70640 and ATTanz_1_2G14190 and ATTanz_1_2G29960 and ATTanz_1_3G30260 and ATTanz_1_3G46540 and ATTanz_1_4G28350 and AtCg00070 and AtCg00080 and AtCg00220 and AtCg00270 and AtCg00300 and AtCg00550 and AtCg00560 and AtCg00570 and AtCg00580 and AtCg00690 and AtCg00700 | -
photosystem II | 2 H2O, water [chloroplast] + 4 H+, proton [chloroplast] + 4 Photon [chloroplast] + 2 Plastoquinone-9 [chloroplast] + 0.00847227 prot_G00024 [chloroplast] + 0.00585607 prot_G00137 [chloroplast] + 0.00852701 prot_G00232 [chloroplast] + 0.0043989 prot_G00284 [chloroplast] + 0.00411388 prot_G00503 [chloroplast] + 0.00354605 prot_G00579 [chloroplast] + 0.0105973 prot_G00800 [chloroplast] + 0.00334461 prot_G00816 [chloroplast] + 0.00721216 prot_G01079 [chloroplast] + 0.0170967 prot_G01673 [chloroplast] + 0.0033811 prot_G01684 [chloroplast] + 0.0118793 prot_G01761 [chloroplast] + 0.014829 prot_G01779 [chloroplast] + 0.0144323 prot_P56761 [chloroplast] + 0.00342562 prot_P56779 [chloroplast] + 0.00150243 prot_P56781 [chloroplast] + 0.0025454 prot_P56782 [chloroplast] + 0.00239724 prot_P56790 [chloroplast] + 0.00163125 prot_P60129 [chloroplast] + 0.00139477 prot_P61839 [chloroplast] + 0.00161446 prot_P62095 [chloroplast] + 0.00152104 prot_P62100 [chloroplast] + 0.00138054 prot_P62109 [chloroplast] + 0.00172321 prot_P62113 [chloroplast] => O2, oxygen [chloroplast] + 4 H+, proton [thylakoidLumen] + 2 Plastoquinol-9 [chloroplast] | several | 1.10.3.9 | ATTanz_1_CG10430 and ATTanz_1_CG11250 and ATTanz_1_CG11570 and ATTanz_1_CG12230 and ATTanz_1_1G15490 and ATTanz_1_1G42390 and ATTanz_1_1G59910 and ATTanz_1_1G70640 and ATTanz_1_2G14190 and ATTanz_1_2G29960 and ATTanz_1_3G30260 and ATTanz_1_3G46540 and ATTanz_1_4G28350 and AtCg00070 and AtCg00080 and AtCg00220 and AtCg00270 and AtCg00300 and AtCg00550 and AtCg00560 and AtCg00570 and AtCg00580 and AtCg00690 and AtCg00700 | -
photosystem II | 2 H2O, water [chloroplast] + 4 H+, proton [chloroplast] + 4 Photon [chloroplast] + 2 Plastoquinone-9 [chloroplast] + 0.00847227 prot_G00024 [chloroplast] + 0.00585607 prot_G00137 [chloroplast] + 0.00852701 prot_G00232 [chloroplast] + 0.0043989 prot_G00284 [chloroplast] + 0.00411388 prot_G00503 [chloroplast] + 0.00354605 prot_G00579 [chloroplast] + 0.0105973 prot_G00800 [chloroplast] + 0.00334461 prot_G00816 [chloroplast] + 0.00721216 prot_G01079 [chloroplast] + 0.0170967 prot_G01731 [chloroplast] + 0.0118793 prot_G01761 [chloroplast] + 0.0033811 prot_G01765 [chloroplast] + 0.014829 prot_G01779 [chloroplast] + 0.0144323 prot_P56761 [chloroplast] + 0.00342562 prot_P56779 [chloroplast] + 0.00150243 prot_P56781 [chloroplast] + 0.0025454 prot_P56782 [chloroplast] + 0.00239724 prot_P56790 [chloroplast] + 0.00163125 prot_P60129 [chloroplast] + 0.00139477 prot_P61839 [chloroplast] + 0.00161446 prot_P62095 [chloroplast] + 0.00152104 prot_P62100 [chloroplast] + 0.00138054 prot_P62109 [chloroplast] + 0.00172321 prot_P62113 [chloroplast] => O2, oxygen [chloroplast] + 4 H+, proton [thylakoidLumen] + 2 Plastoquinol-9 [chloroplast] | several | 1.10.3.9 | ATTanz_1_CG10430 and ATTanz_1_CG11360 and ATTanz_1_CG11450 and ATTanz_1_CG12230 and ATTanz_1_1G15490 and ATTanz_1_1G42390 and ATTanz_1_1G59910 and ATTanz_1_1G70640 and ATTanz_1_2G14190 and ATTanz_1_2G29960 and ATTanz_1_3G30260 and ATTanz_1_3G46540 and ATTanz_1_4G28350 and AtCg00070 and AtCg00080 and AtCg00220 and AtCg00270 and AtCg00300 and AtCg00550 and AtCg00560 and AtCg00570 and AtCg00580 and AtCg00690 and AtCg00700 | -
photosystem II | 2 H2O, water [chloroplast] + 4 H+, proton [chloroplast] + 4 Photon [chloroplast] + 2 Plastoquinone-9 [chloroplast] + 0.00847227 prot_G00024 [chloroplast] + 0.00585607 prot_G00137 [chloroplast] + 0.00852701 prot_G00232 [chloroplast] + 0.0043989 prot_G00284 [chloroplast] + 0.00411388 prot_G00503 [chloroplast] + 0.00354605 prot_G00579 [chloroplast] + 0.0105973 prot_G00800 [chloroplast] + 0.00334461 prot_G00816 [chloroplast] + 0.00721216 prot_G01079 [chloroplast] + 0.0033811 prot_G01722 [chloroplast] + 0.0118793 prot_G01761 [chloroplast] + 0.0167511 prot_G01767 [chloroplast] + 0.014829 prot_G01779 [chloroplast] + 0.0144323 prot_P56761 [chloroplast] + 0.00342562 prot_P56779 [chloroplast] + 0.00150243 prot_P56781 [chloroplast] + 0.0025454 prot_P56782 [chloroplast] + 0.00239724 prot_P56790 [chloroplast] + 0.00163125 prot_P60129 [chloroplast] + 0.00139477 prot_P61839 [chloroplast] + 0.00161446 prot_P62095 [chloroplast] + 0.00152104 prot_P62100 [chloroplast] + 0.00138054 prot_P62109 [chloroplast] + 0.00172321 prot_P62113 [chloroplast] => O2, oxygen [chloroplast] + 4 H+, proton [thylakoidLumen] + 2 Plastoquinol-9 [chloroplast] | several | 1.10.3.9 | ATTanz_1_CG10430 and ATTanz_1_CG11350 and ATTanz_1_CG11460 and ATTanz_1_CG12230 and ATTanz_1_1G15490 and ATTanz_1_1G42390 and ATTanz_1_1G59910 and ATTanz_1_1G70640 and ATTanz_1_2G14190 and ATTanz_1_2G29960 and ATTanz_1_3G30260 and ATTanz_1_3G46540 and ATTanz_1_4G28350 and AtCg00070 and AtCg00080 and AtCg00220 and AtCg00270 and AtCg00300 and AtCg00550 and AtCg00560 and AtCg00570 and AtCg00580 and AtCg00690 and AtCg00700 | -
photosystem II | 2 H2O, water [chloroplast] + 4 H+, proton [chloroplast] + 4 Photon [chloroplast] + 2 Plastoquinone-9 [chloroplast] + 0.00847227 prot_G00024 [chloroplast] + 0.00585607 prot_G00137 [chloroplast] + 0.00852701 prot_G00232 [chloroplast] + 0.0043989 prot_G00284 [chloroplast] + 0.00411388 prot_G00503 [chloroplast] + 0.00354605 prot_G00579 [chloroplast] + 0.0105973 prot_G00800 [chloroplast] + 0.00334461 prot_G00816 [chloroplast] + 0.00721216 prot_G01079 [chloroplast] + 0.0266649 prot_G01619 [chloroplast] + 0.0033811 prot_G01684 [chloroplast] + 0.0170967 prot_G01717 [chloroplast] + 0.0118793 prot_G01761 [chloroplast] + 0.0144323 prot_P56761 [chloroplast] + 0.00342562 prot_P56779 [chloroplast] + 0.00150243 prot_P56781 [chloroplast] + 0.0025454 prot_P56782 [chloroplast] + 0.00239724 prot_P56790 [chloroplast] + 0.00163125 prot_P60129 [chloroplast] + 0.00139477 prot_P61839 [chloroplast] + 0.00161446 prot_P62095 [chloroplast] + 0.00152104 prot_P62100 [chloroplast] + 0.00138054 prot_P62109 [chloroplast] + 0.00172321 prot_P62113 [chloroplast] => O2, oxygen [chloroplast] + 4 H+, proton [thylakoidLumen] + 2 Plastoquinol-9 [chloroplast] | several | 1.10.3.9 | ATTanz_1_CG10500 and ATTanz_1_CG11150 and ATTanz_1_CG11570 and ATTanz_1_CG12230 and ATTanz_1_1G15490 and ATTanz_1_1G42390 and ATTanz_1_1G59910 and ATTanz_1_1G70640 and ATTanz_1_2G14190 and ATTanz_1_2G29960 and ATTanz_1_3G30260 and ATTanz_1_3G46540 and ATTanz_1_4G28350 and AtCg00070 and AtCg00080 and AtCg00220 and AtCg00270 and AtCg00300 and AtCg00550 and AtCg00560 and AtCg00570 and AtCg00580 and AtCg00690 and AtCg00700 | -
photosystem II | 2 H2O, water [chloroplast] + 4 H+, proton [chloroplast] + 4 Photon [chloroplast] + 2 Plastoquinone-9 [chloroplast] + 0.00847227 prot_G00024 [chloroplast] + 0.00585607 prot_G00137 [chloroplast] + 0.00852701 prot_G00232 [chloroplast] + 0.0043989 prot_G00284 [chloroplast] + 0.00411388 prot_G00503 [chloroplast] + 0.00354605 prot_G00579 [chloroplast] + 0.0105973 prot_G00800 [chloroplast] + 0.00334461 prot_G00816 [chloroplast] + 0.00721216 prot_G01079 [chloroplast] + 0.0266649 prot_G01619 [chloroplast] + 0.0118793 prot_G01761 [chloroplast] + 0.0033811 prot_G01765 [chloroplast] + 0.0167511 prot_G01767 [chloroplast] + 0.0144323 prot_P56761 [chloroplast] + 0.00342562 prot_P56779 [chloroplast] + 0.00150243 prot_P56781 [chloroplast] + 0.0025454 prot_P56782 [chloroplast] + 0.00239724 prot_P56790 [chloroplast] + 0.00163125 prot_P60129 [chloroplast] + 0.00139477 prot_P61839 [chloroplast] + 0.00161446 prot_P62095 [chloroplast] + 0.00152104 prot_P62100 [chloroplast] + 0.00138054 prot_P62109 [chloroplast] + 0.00172321 prot_P62113 [chloroplast] => O2, oxygen [chloroplast] + 4 H+, proton [thylakoidLumen] + 2 Plastoquinol-9 [chloroplast] | several | 1.10.3.9 | ATTanz_1_CG10500 and ATTanz_1_CG11350 and ATTanz_1_CG11360 and ATTanz_1_CG12230 and ATTanz_1_1G15490 and ATTanz_1_1G42390 and ATTanz_1_1G59910 and ATTanz_1_1G70640 and ATTanz_1_2G14190 and ATTanz_1_2G29960 and ATTanz_1_3G30260 and ATTanz_1_3G46540 and ATTanz_1_4G28350 and AtCg00070 and AtCg00080 and AtCg00220 and AtCg00270 and AtCg00300 and AtCg00550 and AtCg00560 and AtCg00570 and AtCg00580 and AtCg00690 and AtCg00700 | -
photosystem II | 2 H2O, water [chloroplast] + 4 H+, proton [chloroplast] + 4 Photon [chloroplast] + 2 Plastoquinone-9 [chloroplast] + 0.00847227 prot_G00024 [chloroplast] + 0.00585607 prot_G00137 [chloroplast] + 0.00852701 prot_G00232 [chloroplast] + 0.0043989 prot_G00284 [chloroplast] + 0.00411388 prot_G00503 [chloroplast] + 0.00354605 prot_G00579 [chloroplast] + 0.0105973 prot_G00800 [chloroplast] + 0.00334461 prot_G00816 [chloroplast] + 0.00721216 prot_G01079 [chloroplast] + 0.0266649 prot_G01619 [chloroplast] + 0.0033811 prot_G01664 [chloroplast] + 0.0170967 prot_G01731 [chloroplast] + 0.0118793 prot_G01761 [chloroplast] + 0.0144323 prot_P56761 [chloroplast] + 0.00342562 prot_P56779 [chloroplast] + 0.00150243 prot_P56781 [chloroplast] + 0.0025454 prot_P56782 [chloroplast] + 0.00239724 prot_P56790 [chloroplast] + 0.00163125 prot_P60129 [chloroplast] + 0.00139477 prot_P61839 [chloroplast] + 0.00161446 prot_P62095 [chloroplast] + 0.00152104 prot_P62100 [chloroplast] + 0.00138054 prot_P62109 [chloroplast] + 0.00172321 prot_P62113 [chloroplast] => O2, oxygen [chloroplast] + 4 H+, proton [thylakoidLumen] + 2 Plastoquinol-9 [chloroplast] | several | 1.10.3.9 | ATTanz_1_CG10500 and ATTanz_1_CG11260 and ATTanz_1_CG11450 and ATTanz_1_CG12230 and ATTanz_1_1G15490 and ATTanz_1_1G42390 and ATTanz_1_1G59910 and ATTanz_1_1G70640 and ATTanz_1_2G14190 and ATTanz_1_2G29960 and ATTanz_1_3G30260 and ATTanz_1_3G46540 and ATTanz_1_4G28350 and AtCg00070 and AtCg00080 and AtCg00220 and AtCg00270 and AtCg00300 and AtCg00550 and AtCg00560 and AtCg00570 and AtCg00580 and AtCg00690 and AtCg00700 | -
photosystem II | 2 H2O, water [chloroplast] + 4 H+, proton [chloroplast] + 4 Photon [chloroplast] + 2 Plastoquinone-9 [chloroplast] + 0.00847227 prot_G00024 [chloroplast] + 0.00585607 prot_G00137 [chloroplast] + 0.00852701 prot_G00232 [chloroplast] + 0.0043989 prot_G00284 [chloroplast] + 0.00411388 prot_G00503 [chloroplast] + 0.00354605 prot_G00579 [chloroplast] + 0.0105973 prot_G00800 [chloroplast] + 0.00334461 prot_G00816 [chloroplast] + 0.00721216 prot_G01079 [chloroplast] + 0.0266649 prot_G01619 [chloroplast] + 0.0170967 prot_G01673 [chloroplast] + 0.0033811 prot_G01722 [chloroplast] + 0.0118793 prot_G01761 [chloroplast] + 0.0144323 prot_P56761 [chloroplast] + 0.00342562 prot_P56779 [chloroplast] + 0.00150243 prot_P56781 [chloroplast] + 0.0025454 prot_P56782 [chloroplast] + 0.00239724 prot_P56790 [chloroplast] + 0.00163125 prot_P60129 [chloroplast] + 0.00139477 prot_P61839 [chloroplast] + 0.00161446 prot_P62095 [chloroplast] + 0.00152104 prot_P62100 [chloroplast] + 0.00138054 prot_P62109 [chloroplast] + 0.00172321 prot_P62113 [chloroplast] => O2, oxygen [chloroplast] + 4 H+, proton [thylakoidLumen] + 2 Plastoquinol-9 [chloroplast] | several | 1.10.3.9 | ATTanz_1_CG10500 and ATTanz_1_CG11250 and ATTanz_1_CG11460 and ATTanz_1_CG12230 and ATTanz_1_1G15490 and ATTanz_1_1G42390 and ATTanz_1_1G59910 and ATTanz_1_1G70640 and ATTanz_1_2G14190 and ATTanz_1_2G29960 and ATTanz_1_3G30260 and ATTanz_1_3G46540 and ATTanz_1_4G28350 and AtCg00070 and AtCg00080 and AtCg00220 and AtCg00270 and AtCg00300 and AtCg00550 and AtCg00560 and AtCg00570 and AtCg00580 and AtCg00690 and AtCg00700 | -
photosystem II | 2 H2O, water [chloroplast] + 4 H+, proton [chloroplast] + 4 Photon [chloroplast] + 2 Plastoquinone-9 [chloroplast] + 0.00847227 prot_G00024 [chloroplast] + 0.00585607 prot_G00137 [chloroplast] + 0.00852701 prot_G00232 [chloroplast] + 0.0043989 prot_G00284 [chloroplast] + 0.00411388 prot_G00503 [chloroplast] + 0.00354605 prot_G00579 [chloroplast] + 0.0105973 prot_G00800 [chloroplast] + 0.00334461 prot_G00816 [chloroplast] + 0.00721216 prot_G01079 [chloroplast] + 0.0033811 prot_G01664 [chloroplast] + 0.0266649 prot_G01696 [chloroplast] + 0.0118793 prot_G01761 [chloroplast] + 0.0167511 prot_G01767 [chloroplast] + 0.0144323 prot_P56761 [chloroplast] + 0.00342562 prot_P56779 [chloroplast] + 0.00150243 prot_P56781 [chloroplast] + 0.0025454 prot_P56782 [chloroplast] + 0.00239724 prot_P56790 [chloroplast] + 0.00163125 prot_P60129 [chloroplast] + 0.00139477 prot_P61839 [chloroplast] + 0.00161446 prot_P62095 [chloroplast] + 0.00152104 prot_P62100 [chloroplast] + 0.00138054 prot_P62109 [chloroplast] + 0.00172321 prot_P62113 [chloroplast] => O2, oxygen [chloroplast] + 4 H+, proton [thylakoidLumen] + 2 Plastoquinol-9 [chloroplast] | several | 1.10.3.9 | ATTanz_1_CG10590 and ATTanz_1_CG11260 and ATTanz_1_CG11350 and ATTanz_1_CG12230 and ATTanz_1_1G15490 and ATTanz_1_1G42390 and ATTanz_1_1G59910 and ATTanz_1_1G70640 and ATTanz_1_2G14190 and ATTanz_1_2G29960 and ATTanz_1_3G30260 and ATTanz_1_3G46540 and ATTanz_1_4G28350 and AtCg00070 and AtCg00080 and AtCg00220 and AtCg00270 and AtCg00300 and AtCg00550 and AtCg00560 and AtCg00570 and AtCg00580 and AtCg00690 and AtCg00700 | -
photosystem II | 2 H2O, water [chloroplast] + 4 H+, proton [chloroplast] + 4 Photon [chloroplast] + 2 Plastoquinone-9 [chloroplast] + 0.00847227 prot_G00024 [chloroplast] + 0.00585607 prot_G00137 [chloroplast] + 0.00852701 prot_G00232 [chloroplast] + 0.0043989 prot_G00284 [chloroplast] + 0.00411388 prot_G00503 [chloroplast] + 0.00354605 prot_G00579 [chloroplast] + 0.0105973 prot_G00800 [chloroplast] + 0.00334461 prot_G00816 [chloroplast] + 0.00721216 prot_G01079 [chloroplast] + 0.0170967 prot_G01673 [chloroplast] + 0.0266649 prot_G01696 [chloroplast] + 0.0118793 prot_G01761 [chloroplast] + 0.0033811 prot_G01765 [chloroplast] + 0.0144323 prot_P56761 [chloroplast] + 0.00342562 prot_P56779 [chloroplast] + 0.00150243 prot_P56781 [chloroplast] + 0.0025454 prot_P56782 [chloroplast] + 0.00239724 prot_P56790 [chloroplast] + 0.00163125 prot_P60129 [chloroplast] + 0.00139477 prot_P61839 [chloroplast] + 0.00161446 prot_P62095 [chloroplast] + 0.00152104 prot_P62100 [chloroplast] + 0.00138054 prot_P62109 [chloroplast] + 0.00172321 prot_P62113 [chloroplast] => O2, oxygen [chloroplast] + 4 H+, proton [thylakoidLumen] + 2 Plastoquinol-9 [chloroplast] | several | 1.10.3.9 | ATTanz_1_CG10590 and ATTanz_1_CG11250 and ATTanz_1_CG11360 and ATTanz_1_CG12230 and ATTanz_1_1G15490 and ATTanz_1_1G42390 and ATTanz_1_1G59910 and ATTanz_1_1G70640 and ATTanz_1_2G14190 and ATTanz_1_2G29960 and ATTanz_1_3G30260 and ATTanz_1_3G46540 and ATTanz_1_4G28350 and AtCg00070 and AtCg00080 and AtCg00220 and AtCg00270 and AtCg00300 and AtCg00550 and AtCg00560 and AtCg00570 and AtCg00580 and AtCg00690 and AtCg00700 | -
photosystem II | 2 H2O, water [chloroplast] + 4 H+, proton [chloroplast] + 4 Photon [chloroplast] + 2 Plastoquinone-9 [chloroplast] + 0.00847227 prot_G00024 [chloroplast] + 0.00585607 prot_G00137 [chloroplast] + 0.00852701 prot_G00232 [chloroplast] + 0.0043989 prot_G00284 [chloroplast] + 0.00411388 prot_G00503 [chloroplast] + 0.00354605 prot_G00579 [chloroplast] + 0.00334461 prot_G00816 [chloroplast] + 0.00721216 prot_G01079 [chloroplast] + 0.0106338 prot_G01365 [chloroplast] + 0.0106965 prot_G01588 [chloroplast] + 0.0033811 prot_G01664 [chloroplast] + 0.0266649 prot_G01696 [chloroplast] + 0.0170967 prot_G01731 [chloroplast] + 0.0144323 prot_P56761 [chloroplast] + 0.00342562 prot_P56779 [chloroplast] + 0.00150243 prot_P56781 [chloroplast] + 0.0025454 prot_P56782 [chloroplast] + 0.00239724 prot_P56790 [chloroplast] + 0.00163125 prot_P60129 [chloroplast] + 0.00139477 prot_P61839 [chloroplast] + 0.00161446 prot_P62095 [chloroplast] + 0.00152104 prot_P62100 [chloroplast] + 0.00138054 prot_P62109 [chloroplast] + 0.00172321 prot_P62113 [chloroplast] => O2, oxygen [chloroplast] + 4 H+, proton [thylakoidLumen] + 2 Plastoquinol-9 [chloroplast] | several | 1.10.3.9 | ATTanz_1_CG10360 and ATTanz_1_CG10590 and ATTanz_1_CG11260 and ATTanz_1_CG11450 and ATTanz_1_1G15490 and ATTanz_1_1G42390 and ATTanz_1_1G59910 and ATTanz_1_1G70640 and ATTanz_1_2G14190 and ATTanz_1_2G29960 and ATTanz_1_3G30260 and ATTanz_1_4G28350 and ATTanz_1_5G66040 and AtCg00070 and AtCg00080 and AtCg00220 and AtCg00270 and AtCg00300 and AtCg00550 and AtCg00560 and AtCg00570 and AtCg00580 and AtCg00690 and AtCg00700 | -
photosystem II | 2 H2O, water [chloroplast] + 4 H+, proton [chloroplast] + 4 Photon [chloroplast] + 2 Plastoquinone-9 [chloroplast] + 0.00847227 prot_G00024 [chloroplast] + 0.00585607 prot_G00137 [chloroplast] + 0.00852701 prot_G00232 [chloroplast] + 0.0043989 prot_G00284 [chloroplast] + 0.00411388 prot_G00503 [chloroplast] + 0.00354605 prot_G00579 [chloroplast] + 0.0105973 prot_G00800 [chloroplast] + 0.00334461 prot_G00816 [chloroplast] + 0.00721216 prot_G01079 [chloroplast] + 0.0266649 prot_G01696 [chloroplast] + 0.0170967 prot_G01731 [chloroplast] + 0.0033811 prot_G01740 [chloroplast] + 0.0118793 prot_G01761 [chloroplast] + 0.0144323 prot_P56761 [chloroplast] + 0.00342562 prot_P56779 [chloroplast] + 0.00150243 prot_P56781 [chloroplast] + 0.0025454 prot_P56782 [chloroplast] + 0.00239724 prot_P56790 [chloroplast] + 0.00163125 prot_P60129 [chloroplast] + 0.00139477 prot_P61839 [chloroplast] + 0.00161446 prot_P62095 [chloroplast] + 0.00152104 prot_P62100 [chloroplast] + 0.00138054 prot_P62109 [chloroplast] + 0.00172321 prot_P62113 [chloroplast] => O2, oxygen [chloroplast] + 4 H+, proton [thylakoidLumen] + 2 Plastoquinol-9 [chloroplast] | several | 1.10.3.9 | ATTanz_1_CG10590 and ATTanz_1_CG11160 and ATTanz_1_CG11450 and ATTanz_1_CG12230 and ATTanz_1_1G15490 and ATTanz_1_1G42390 and ATTanz_1_1G59910 and ATTanz_1_1G70640 and ATTanz_1_2G14190 and ATTanz_1_2G29960 and ATTanz_1_3G30260 and ATTanz_1_3G46540 and ATTanz_1_4G28350 and AtCg00070 and AtCg00080 and AtCg00220 and AtCg00270 and AtCg00300 and AtCg00550 and AtCg00560 and AtCg00570 and AtCg00580 and AtCg00690 and AtCg00700 | -
photosystem II | 2 H2O, water [chloroplast] + 4 H+, proton [chloroplast] + 4 Photon [chloroplast] + 2 Plastoquinone-9 [chloroplast] + 0.00847227 prot_G00024 [chloroplast] + 0.00585607 prot_G00137 [chloroplast] + 0.00852701 prot_G00232 [chloroplast] + 0.0043989 prot_G00284 [chloroplast] + 0.00411388 prot_G00503 [chloroplast] + 0.00354605 prot_G00579 [chloroplast] + 0.0105973 prot_G00800 [chloroplast] + 0.00334461 prot_G00816 [chloroplast] + 0.00721216 prot_G01079 [chloroplast] + 0.0266649 prot_G01696 [chloroplast] + 0.0170967 prot_G01717 [chloroplast] + 0.0033811 prot_G01722 [chloroplast] + 0.0118793 prot_G01761 [chloroplast] + 0.0144323 prot_P56761 [chloroplast] + 0.00342562 prot_P56779 [chloroplast] + 0.00150243 prot_P56781 [chloroplast] + 0.0025454 prot_P56782 [chloroplast] + 0.00239724 prot_P56790 [chloroplast] + 0.00163125 prot_P60129 [chloroplast] + 0.00139477 prot_P61839 [chloroplast] + 0.00161446 prot_P62095 [chloroplast] + 0.00152104 prot_P62100 [chloroplast] + 0.00138054 prot_P62109 [chloroplast] + 0.00172321 prot_P62113 [chloroplast] => O2, oxygen [chloroplast] + 4 H+, proton [thylakoidLumen] + 2 Plastoquinol-9 [chloroplast] | several | 1.10.3.9 | ATTanz_1_CG10590 and ATTanz_1_CG11150 and ATTanz_1_CG11460 and ATTanz_1_CG12230 and ATTanz_1_1G15490 and ATTanz_1_1G42390 and ATTanz_1_1G59910 and ATTanz_1_1G70640 and ATTanz_1_2G14190 and ATTanz_1_2G29960 and ATTanz_1_3G30260 and ATTanz_1_3G46540 and ATTanz_1_4G28350 and AtCg00070 and AtCg00080 and AtCg00220 and AtCg00270 and AtCg00300 and AtCg00550 and AtCg00560 and AtCg00570 and AtCg00580 and AtCg00690 and AtCg00700 | -
photosystem II | 2 H2O, water [chloroplast] + 4 H+, proton [chloroplast] + 4 Photon [chloroplast] + 2 Plastoquinone-9 [chloroplast] + 0.00847227 prot_G00024 [chloroplast] + 0.00585607 prot_G00137 [chloroplast] + 0.00852701 prot_G00232 [chloroplast] + 0.0043989 prot_G00284 [chloroplast] + 0.00411388 prot_G00503 [chloroplast] + 0.00354605 prot_G00579 [chloroplast] + 0.0105973 prot_G00800 [chloroplast] + 0.00334461 prot_G00816 [chloroplast] + 0.00721216 prot_G01079 [chloroplast] + 0.0170967 prot_G01601 [chloroplast] + 0.0033811 prot_G01684 [chloroplast] + 0.0266649 prot_G01696 [chloroplast] + 0.0118793 prot_G01761 [chloroplast] + 0.0144323 prot_P56761 [chloroplast] + 0.00342562 prot_P56779 [chloroplast] + 0.00150243 prot_P56781 [chloroplast] + 0.0025454 prot_P56782 [chloroplast] + 0.00239724 prot_P56790 [chloroplast] + 0.00163125 prot_P60129 [chloroplast] + 0.00139477 prot_P61839 [chloroplast] + 0.00161446 prot_P62095 [chloroplast] + 0.00152104 prot_P62100 [chloroplast] + 0.00138054 prot_P62109 [chloroplast] + 0.00172321 prot_P62113 [chloroplast] => O2, oxygen [chloroplast] + 4 H+, proton [thylakoidLumen] + 2 Plastoquinol-9 [chloroplast] | several | 1.10.3.9 | ATTanz_1_CG10590 and ATTanz_1_CG11030 and ATTanz_1_CG11570 and ATTanz_1_CG12230 and ATTanz_1_1G15490 and ATTanz_1_1G42390 and ATTanz_1_1G59910 and ATTanz_1_1G70640 and ATTanz_1_2G14190 and ATTanz_1_2G29960 and ATTanz_1_3G30260 and ATTanz_1_3G46540 and ATTanz_1_4G28350 and AtCg00070 and AtCg00080 and AtCg00220 and AtCg00270 and AtCg00300 and AtCg00550 and AtCg00560 and AtCg00570 and AtCg00580 and AtCg00690 and AtCg00700 | -
photosystem II | 2 H2O, water [chloroplast] + 4 H+, proton [chloroplast] + 4 Photon [chloroplast] + 2 Plastoquinone-9 [chloroplast] + 0.00847227 prot_G00024 [chloroplast] + 0.00585607 prot_G00137 [chloroplast] + 0.00852701 prot_G00232 [chloroplast] + 0.0043989 prot_G00284 [chloroplast] + 0.00411388 prot_G00503 [chloroplast] + 0.00354605 prot_G00579 [chloroplast] + 0.0105973 prot_G00800 [chloroplast] + 0.00334461 prot_G00816 [chloroplast] + 0.00721216 prot_G01079 [chloroplast] + 0.0033811 prot_G01664 [chloroplast] + 0.0266649 prot_G01698 [chloroplast] + 0.0118793 prot_G01761 [chloroplast] + 0.0167511 prot_G01767 [chloroplast] + 0.0144323 prot_P56761 [chloroplast] + 0.00342562 prot_P56779 [chloroplast] + 0.00150243 prot_P56781 [chloroplast] + 0.0025454 prot_P56782 [chloroplast] + 0.00239724 prot_P56790 [chloroplast] + 0.00163125 prot_P60129 [chloroplast] + 0.00139477 prot_P61839 [chloroplast] + 0.00161446 prot_P62095 [chloroplast] + 0.00152104 prot_P62100 [chloroplast] + 0.00138054 prot_P62109 [chloroplast] + 0.00172321 prot_P62113 [chloroplast] => O2, oxygen [chloroplast] + 4 H+, proton [thylakoidLumen] + 2 Plastoquinol-9 [chloroplast] | several | 1.10.3.9 | ATTanz_1_CG10540 and ATTanz_1_CG11260 and ATTanz_1_CG11350 and ATTanz_1_CG12230 and ATTanz_1_1G15490 and ATTanz_1_1G42390 and ATTanz_1_1G59910 and ATTanz_1_1G70640 and ATTanz_1_2G14190 and ATTanz_1_2G29960 and ATTanz_1_3G30260 and ATTanz_1_3G46540 and ATTanz_1_4G28350 and AtCg00070 and AtCg00080 and AtCg00220 and AtCg00270 and AtCg00300 and AtCg00550 and AtCg00560 and AtCg00570 and AtCg00580 and AtCg00690 and AtCg00700 | -
photosystem II | 2 H2O, water [chloroplast] + 4 H+, proton [chloroplast] + 4 Photon [chloroplast] + 2 Plastoquinone-9 [chloroplast] + 0.00847227 prot_G00024 [chloroplast] + 0.00585607 prot_G00137 [chloroplast] + 0.00852701 prot_G00232 [chloroplast] + 0.0043989 prot_G00284 [chloroplast] + 0.00411388 prot_G00503 [chloroplast] + 0.00354605 prot_G00579 [chloroplast] + 0.0105973 prot_G00800 [chloroplast] + 0.00334461 prot_G00816 [chloroplast] + 0.00721216 prot_G01079 [chloroplast] + 0.0170967 prot_G01673 [chloroplast] + 0.0266649 prot_G01698 [chloroplast] + 0.0118793 prot_G01761 [chloroplast] + 0.0033811 prot_G01765 [chloroplast] + 0.0144323 prot_P56761 [chloroplast] + 0.00342562 prot_P56779 [chloroplast] + 0.00150243 prot_P56781 [chloroplast] + 0.0025454 prot_P56782 [chloroplast] + 0.00239724 prot_P56790 [chloroplast] + 0.00163125 prot_P60129 [chloroplast] + 0.00139477 prot_P61839 [chloroplast] + 0.00161446 prot_P62095 [chloroplast] + 0.00152104 prot_P62100 [chloroplast] + 0.00138054 prot_P62109 [chloroplast] + 0.00172321 prot_P62113 [chloroplast] => O2, oxygen [chloroplast] + 4 H+, proton [thylakoidLumen] + 2 Plastoquinol-9 [chloroplast] | several | 1.10.3.9 | ATTanz_1_CG10540 and ATTanz_1_CG11250 and ATTanz_1_CG11360 and ATTanz_1_CG12230 and ATTanz_1_1G15490 and ATTanz_1_1G42390 and ATTanz_1_1G59910 and ATTanz_1_1G70640 and ATTanz_1_2G14190 and ATTanz_1_2G29960 and ATTanz_1_3G30260 and ATTanz_1_3G46540 and ATTanz_1_4G28350 and AtCg00070 and AtCg00080 and AtCg00220 and AtCg00270 and AtCg00300 and AtCg00550 and AtCg00560 and AtCg00570 and AtCg00580 and AtCg00690 and AtCg00700 | -
photosystem II | 2 H2O, water [chloroplast] + 4 H+, proton [chloroplast] + 4 Photon [chloroplast] + 2 Plastoquinone-9 [chloroplast] + 0.00847227 prot_G00024 [chloroplast] + 0.00585607 prot_G00137 [chloroplast] + 0.00852701 prot_G00232 [chloroplast] + 0.0043989 prot_G00284 [chloroplast] + 0.00411388 prot_G00503 [chloroplast] + 0.00354605 prot_G00579 [chloroplast] + 0.0105973 prot_G00800 [chloroplast] + 0.00334461 prot_G00816 [chloroplast] + 0.00721216 prot_G01079 [chloroplast] + 0.0266649 prot_G01698 [chloroplast] + 0.0170967 prot_G01731 [chloroplast] + 0.0033811 prot_G01740 [chloroplast] + 0.0118793 prot_G01761 [chloroplast] + 0.0144323 prot_P56761 [chloroplast] + 0.00342562 prot_P56779 [chloroplast] + 0.00150243 prot_P56781 [chloroplast] + 0.0025454 prot_P56782 [chloroplast] + 0.00239724 prot_P56790 [chloroplast] + 0.00163125 prot_P60129 [chloroplast] + 0.00139477 prot_P61839 [chloroplast] + 0.00161446 prot_P62095 [chloroplast] + 0.00152104 prot_P62100 [chloroplast] + 0.00138054 prot_P62109 [chloroplast] + 0.00172321 prot_P62113 [chloroplast] => O2, oxygen [chloroplast] + 4 H+, proton [thylakoidLumen] + 2 Plastoquinol-9 [chloroplast] | several | 1.10.3.9 | ATTanz_1_CG10540 and ATTanz_1_CG11160 and ATTanz_1_CG11450 and ATTanz_1_CG12230 and ATTanz_1_1G15490 and ATTanz_1_1G42390 and ATTanz_1_1G59910 and ATTanz_1_1G70640 and ATTanz_1_2G14190 and ATTanz_1_2G29960 and ATTanz_1_3G30260 and ATTanz_1_3G46540 and ATTanz_1_4G28350 and AtCg00070 and AtCg00080 and AtCg00220 and AtCg00270 and AtCg00300 and AtCg00550 and AtCg00560 and AtCg00570 and AtCg00580 and AtCg00690 and AtCg00700 | -
photosystem II | 2 H2O, water [chloroplast] + 4 H+, proton [chloroplast] + 4 Photon [chloroplast] + 2 Plastoquinone-9 [chloroplast] + 0.00847227 prot_G00024 [chloroplast] + 0.00585607 prot_G00137 [chloroplast] + 0.00852701 prot_G00232 [chloroplast] + 0.0043989 prot_G00284 [chloroplast] + 0.00411388 prot_G00503 [chloroplast] + 0.00354605 prot_G00579 [chloroplast] + 0.0105973 prot_G00800 [chloroplast] + 0.00334461 prot_G00816 [chloroplast] + 0.00721216 prot_G01079 [chloroplast] + 0.0266649 prot_G01698 [chloroplast] + 0.0170967 prot_G01717 [chloroplast] + 0.0033811 prot_G01722 [chloroplast] + 0.0118793 prot_G01761 [chloroplast] + 0.0144323 prot_P56761 [chloroplast] + 0.00342562 prot_P56779 [chloroplast] + 0.00150243 prot_P56781 [chloroplast] + 0.0025454 prot_P56782 [chloroplast] + 0.00239724 prot_P56790 [chloroplast] + 0.00163125 prot_P60129 [chloroplast] + 0.00139477 prot_P61839 [chloroplast] + 0.00161446 prot_P62095 [chloroplast] + 0.00152104 prot_P62100 [chloroplast] + 0.00138054 prot_P62109 [chloroplast] + 0.00172321 prot_P62113 [chloroplast] => O2, oxygen [chloroplast] + 4 H+, proton [thylakoidLumen] + 2 Plastoquinol-9 [chloroplast] | several | 1.10.3.9 | ATTanz_1_CG10540 and ATTanz_1_CG11150 and ATTanz_1_CG11460 and ATTanz_1_CG12230 and ATTanz_1_1G15490 and ATTanz_1_1G42390 and ATTanz_1_1G59910 and ATTanz_1_1G70640 and ATTanz_1_2G14190 and ATTanz_1_2G29960 and ATTanz_1_3G30260 and ATTanz_1_3G46540 and ATTanz_1_4G28350 and AtCg00070 and AtCg00080 and AtCg00220 and AtCg00270 and AtCg00300 and AtCg00550 and AtCg00560 and AtCg00570 and AtCg00580 and AtCg00690 and AtCg00700 | -

Subsystem: Lightreactions